A_ferroxidans_model (morganerobert/MEMOTE-scores-Microbacterium-sp.CGR1-Acidithiobacillus-ferroxidans): Arginine and proline metabolism
Organism: an organism or community that the file does not name
18 reactions.
The model file names no subsystems; reactions are grouped by the subsystem or pathway that their identifiers have in BiGG, VMH, KEGG or MetaCyc, so a group may be only a fragment of its pathway.

1. Acetylornithine deacetylase (ACODA), EC 3.5.1.14, 3.5.1.16
   H2O + N2-Acetyl-L-ornithine => L-Ornithine + Acetate  (cytoplasm)

2. ornithine carbamoyltransferase (OCBT), EC 2.1.3.3
   L-Ornithine + Carbamoyl_phosphate <=> H+ + Orthophosphate + L-Citrulline  (cytoplasm)

3. argininosuccinate synthase (ARGSS), EC 6.3.4.5
   ATP + L-Aspartate + L-Citrulline => H+ + Pyrophosphate + AMP + L-Argininosuccinate  (cytoplasm)

4. argininosuccinate lyase (ARGSL), EC 4.3.2.1
   L-Argininosuccinate => L-Arginine + Fumarate  (cytoplasm)

5. Arginine decarboxylase (ARGDC), EC 4.1.1.19
   H+ + L-Arginine <=> CO2 + Agmatine  (cytoplasm)

6. Ornithine Decarboxylase (ORNDC), EC 4.1.1.17
   H+ + L-Ornithine => CO2 + Putrescine  (cytoplasm)

7. Spermidine synthase (SPMS), EC 2.5.1.16
   S-Adenosylmethioninamine + Putrescine <=> H+ + Spermidine + 5'-Methylthioadenosine  (cytoplasm)

8. 5-methylthioadenosine phosphorylase (MTAP), EC 2.4.2.28
   Orthophosphate + 5'-Methylthioadenosine <=> Adenine + S-Methyl-5-thio-D-ribose_1-phosphate  (cytoplasm)

9. Adenosylmethionine decarboxylase (ADMDC), EC 4.1.1.50
   H+ + S-Adenosyl-L-methionine <=> CO2 + S-Adenosylmethioninamine  (cytoplasm)

10. L-glutamate 5-semialdehyde dehydratase (spontaneous) (G5SADs)
   L-Glutamate_5-semialdehyde => H+ + H2O + L-1-Pyrroline-5-carboxylate  (cytoplasm)

11. pyrroline-5-carboxylate reductase (P5CR), EC 1.5.1.2
   NADP + L-Proline <=> 2 H+ + NADPH + L-1-Pyrroline-5-carboxylate  (cytoplasm)

12. acetylornithine transaminase (ACOTA), EC 2.6.1.11
   N2-Acetyl-L-ornithine + 2-Oxoglutarate <=> L-Glutamate + N-Acetyl-L-glutamate_5-semialdehyde  (cytoplasm)

13. N-acetyl-g-glutamyl-phosphate reductase (AGPR), EC 1.2.1.38
   Orthophosphate + NADP + N-Acetyl-L-glutamate_5-semialdehyde <=> H+ + NADPH + N-Acetyl-L-glutamate_5-phosphate  (cytoplasm)

14. N-acetylglutamate synthase (ACGS), EC 2.3.1.1
   L-Glutamate + Acetyl-CoA => H+ + CoA + N-Acetyl-L-glutamate  (cytoplasm)

15. acetylglutamate kinase (ACGK), EC 2.7.2.8
   ATP + N-Acetyl-L-glutamate => ADP + N-Acetyl-L-glutamate_5-phosphate  (cytoplasm)

16. glutamate 5-kinase (GLU5K), EC 2.7.2.11
   L-Glutamate + ATP => ADP + L-Glutamate_5-phosphate  (cytoplasm)

17. glutamate-5-semialdehyde dehydrogenase (G5SD), EC 1.2.1.41
   Orthophosphate + NADP + L-Glutamate_5-semialdehyde <=> H+ + NADPH + L-Glutamate_5-phosphate  (cytoplasm)

18. carbamoyl-phosphate synthase (glutamine-hydrolysing) (CBPS), EC 6.3.5.5
   H2O + 2 ATP + L-Glutamine + HCO3 => 2 H+ + L-Glutamate + Orthophosphate + 2 ADP + Carbamoyl_phosphate  (cytoplasm)